One subsystem of Path2Models BMID000000140366, a genome-scale metabolic model of Shewanella amazonensis (strain ATCC BAA-1098 / SB2B): 27 reactions and 32 genes.
The model assigns no subsystems; reactions are grouped by the KEGG pathway of their KEGG reaction, so a group may be only a fragment of its pathway. Arrows are two-way because the pipeline did not curate directions.

1. dihydrofolate:NAD+ oxidoreductase, EC 1.5.1.3
   H(+) + NADH(2-) + folate <=> dihydrofolate(2-) + NAD(+)  (intracellular)
   Genes: Sama_2824

2. 5,6,7,8-tetrahydrofolate:NAD+ oxidoreductase, EC 1.5.1.3
   H(+) + NADH(2-) + dihydrofolate(2-) <=> (6S)-5,6,7,8-tetrahydrofolate + NAD(+)  (intracellular)
   Genes: Sama_2824

3. 5,6,7,8-tetrahydrofolate:NAD+ oxidoreductase, EC 1.5.1.3
   2 H(+) + 2 NADH(2-) + folate <=> (6S)-5,6,7,8-tetrahydrofolate + 2 NAD(+)  (intracellular)
   Genes: Sama_2824

4. 5,6,7,8-tetrahydrofolate:NADP+ oxidoreductase, EC 1.5.1.3
   H(+) + dihydrofolate(2-) + NADPH <=> NADP(+) + (6S)-5,6,7,8-tetrahydrofolate  (intracellular)
   Genes: Sama_2824 or MetaCyc_GH0T_2939_MONOMER

5. dihydrofolate:NADP+ oxidoreductase, EC 1.5.1.3
   H(+) + NADPH + folate <=> dihydrofolate(2-) + NADP(+)  (intracellular)
   Genes: Sama_2824

6. 7,8-dihydropteroate:L-glutamate ligase (ADP-forming), EC 6.3.2.12, 6.3.2.17
   H(+) + dihydrofolate(2-) + ADP + phosphate <=> ATP + L-glutamate + 7,8-dihydropteroate  (intracellular)
   Genes: Sama_2149 or MetaCyc_GH0T_2234_MONOMER

7. 2-amino-4-hydroxy-6-hydroxymethyl-7,8-dihydropteridine-diphosphate:4-aminobenzoate 2-amino-4-hydroxydihydropteridine-6-methenyltransferase, EC 2.5.1.15
   2-Amino-4-hydroxy-6-hydroxymethyl-7,8-dihydropteridine diphosphate + 4-aminobenzoate <=> diphosphate(3-) + 7,8-dihydropteroate  (intracellular)
   Genes: Sama_0955 or MetaCyc_GH0T_988_MONOMER

8. 2-amino-4-hydroxy-6-hydroxymethyl-7,8-dihydropteridine:4-aminobenzoate 2-amino-4-hydroxydihydropteridine-6-methenyltransferase, EC 2.5.1.15
   H2O + 7,8-dihydropteroate <=> 4-aminobenzoate + 2-amino-6-(hydroxymethyl)-7,8-dihydropteridin-4-ol  (intracellular)
   Genes: Sama_0955

9. ATP:2-amino-4-hydroxy-6-hydroxymethyl-7,8-dihydropteridine 6'-pyrophosphotransferase, EC 2.7.6.3
   H(+) + 2-Amino-4-hydroxy-6-hydroxymethyl-7,8-dihydropteridine diphosphate + AMP <=> ATP + 2-amino-6-(hydroxymethyl)-7,8-dihydropteridin-4-ol  (intracellular)
   Genes: Sama_0777 or Sama_0830 or MetaCyc_GH0T_861_MONOMER or MetaCyc_GH0T_807_MONOMER

10. 2-amino-4-hydroxy-6-(D-erythro-1,2,3-trihydroxypropyl)-7,8-dihydropteridine glycolaldehyde-lyase, EC 4.1.2.25
   7,8-dihydroneopterin <=> glycolaldehyde + 2-amino-6-(hydroxymethyl)-7,8-dihydropteridin-4-ol  (intracellular)
   Genes: Sama_0829 or MetaCyc_GH0T_860_MONOMER

11. 4-amino-4-deoxychorismate pyruvate-lyase, EC 4.1.3.38
   H(+) + pyruvate + 4-aminobenzoate <=> 4-amino-4-deoxychorismate(1-)  (intracellular)
   Genes: Sama_2045 or MetaCyc_GH0T_2122_MONOMER

12. chorismate:L-glutamine aminotransferase, EC 2.6.1.85
   chorismate(2-) + L-glutamine zwitterion <=> 4-amino-4-deoxychorismate(1-) + L-glutamate  (intracellular)
   Genes: Sama_1687 or Sama_3015 or MetaCyc_GH0T_1749_MONOMER or MetaCyc_GH0T_2760_MONOMER or MetaCyc_GH0T_3130_MONOMER

13. Tetrahydrofolyl-[Glu](n):L-glutamate gamma-ligase (ADP-forming), EC 6.3.2.17
   Tetrahydrofolyl-[Glu](n) + ATP + L-glutamate <=> Tetrahydrofolyl-[Glu](n) + ADP + phosphate  (intracellular)
   Genes: Sama_2149

14. Tetrahydrofolate:L-glutamate gamma-ligase (ADP-forming), EC 6.3.2.17
   ATP + (6S)-5,6,7,8-tetrahydrofolate + L-glutamate <=> a tetrahydrofolate-glutamate + ADP + phosphate  (intracellular)
   Genes: Sama_2149

15. GTP 8,9-lyase (cyclic pyranopterin monophosphate-forming), EC 4.1.99.18
   H2O + GTP <=> diphosphate(3-) + cyclic pyranopterin monophosphate hydrate  (intracellular)
   Genes: Sama_0119 or Sama_3524 or Sama_3526

16. R09395
   cyclic pyranopterin monophosphate hydrate + 2 a sulfur acceptor <=> Molybdopterin  (intracellular)
   Genes: Sama_3527 or Sama_3528

17. R04638, EC 3.6.1.-, 3.6.1.n4
   H2O + 7,8-dihydroneopterin 3'-triphosphate(4-) <=> H(+) + diphosphate(3-) + 7,8-dihydroneopterin 3'-phosphate(2-)  (intracellular)

18. R04621, EC 3.6.1.-
   phosphate + 7,8-dihydroneopterin <=> 7,8-dihydroneopterin 3'-phosphate(2-) + H2O  (intracellular)

19. 5,6,7,8-tetrahydrofolate:NADP+ oxidoreductase, EC 1.5.1.3
   2 H(+) + 2 NADPH + folate <=> 2 NADP(+) + (6S)-5,6,7,8-tetrahydrofolate  (intracellular)
   Genes: Sama_2824

20. 7-aminomethyl-7-carbaguanine:NADP+ oxidoreductase, EC 1.7.1.13
   3 H(+) + 7-cyano-7-deazaguanine + 2 NADPH <=> 7-ammoniomethyl-7-deazaguanine + 2 NADP(+)  (intracellular)
   Genes: Sama_1120 or MetaCyc_GH0T_1164_MONOMER

21. 2-Amino-4-hydroxy-6-(erythro-1,2,3-trihydroxypropyl) dihydropteridine triphosphate hydrolase, EC 3.5.4.16
   H(+) + H2O + 7,8-dihydroneopterin 3'-triphosphate(4-) <=> 2,5-Diamino-6-(5'-triphosphoryl-3',4'-trihydroxy-2'-oxopentyl)- amino-4-oxopyrimidine  (intracellular)
   Genes: Sama_0322

22. 2,5-Diaminopyrimidine nucleoside triphosphate mutase, EC 3.5.4.16
   H(+) + triaminopyrimidine triphosphate <=> 2,5-Diamino-6-(5'-triphosphoryl-3',4'-trihydroxy-2'-oxopentyl)- amino-4-oxopyrimidine  (intracellular)
   Genes: Sama_0322

23. GTP 8,9-hydrolase, EC 3.5.4.16
   H(+) + H2O + GTP <=> Formamidopyrimidine nucleoside triphosphate  (intracellular)
   Genes: Sama_0322

24. formamidopyrimidine nucleoside triphosphate amidohydrolase, EC 3.5.4.16
   H2O + Formamidopyrimidine nucleoside triphosphate <=> 2 H(+) + formate + triaminopyrimidine triphosphate  (intracellular)
   Genes: Sama_0322

25. 2-Amino-4-hydroxy-6-(erythro-1,2,3-trihydroxypropyl) dihydropteridine triphosphate phosphohydrolase (alkaline optimum), EC 3.1.3.1
   3 H2O + 7,8-dihydroneopterin 3'-triphosphate(4-) <=> 2 H(+) + 3 phosphate + 7,8-dihydroneopterin  (intracellular)
   Genes: Sama_0502 or Sama_0573 or Sama_2924

26. 6-carboxy-5,6,7,8-tetrahydropterin ammonia-lyase, EC 4.3.99.3
   H(+) + 6-carboxy-5,6,7,8-tetrahydropterin <=> NH4(+) + 7-carboxy-7-deazaguanine  (intracellular)
   Genes: Sama_1825

27. 7-carboxy-7-carbaguanine:ammonia ligase (ADP-forming), EC 6.3.4.20
   H(+) + H2O + 7-cyano-7-deazaguanine + ADP + phosphate <=> NH4(+) + ATP + 7-carboxy-7-deazaguanine  (intracellular)
   Genes: Sama_1826

Genes: Sama_2824, MetaCyc_GH0T_2939_MONOMER, Sama_1687, Sama_3015, MetaCyc_GH0T_1749_MONOMER, MetaCyc_GH0T_2760_MONOMER, MetaCyc_GH0T_3130_MONOMER, Sama_2045, MetaCyc_GH0T_2122_MONOMER, Sama_2149, MetaCyc_GH0T_2234_MONOMER, Sama_0955, MetaCyc_GH0T_988_MONOMER, Sama_0777, Sama_0830, MetaCyc_GH0T_861_MONOMER, MetaCyc_GH0T_807_MONOMER, Sama_0829, MetaCyc_GH0T_860_MONOMER, Sama_0322, Sama_0502, Sama_0573, Sama_2924, Sama_0119, Sama_3524, Sama_3526, Sama_3527, Sama_3528, Sama_1825, Sama_1826, Sama_1120, MetaCyc_GH0T_1164_MONOMER

Subsystem: Folate biosynthesis